Pathway: Chloroalkane and chloroalkene degradation - Enterococcus faecium ATCC 8459 = NRRL B-2354
KEGG pathway efm00625
Organism: Enterococcus faecium ATCC 8459 = NRRL B-2354 (Prokaryotes > Bacteria > Bacilli > Enterococcus)
Genes are placed on KEGG's reference pathway by orthology. The organism may not use every step.
Class: Metabolism > Xenobiotics biodegradation and metabolism

## Reactions
- Chloroacetic acid => Glycolate. Chloroacetic acid + H2O <=> Glycolate + Hydrochloric acid (R05287, EC 3.8.1.2). Catalysed by 2-haloacid dehalogenase: M7W_393.
- trans-3-Chloro-2-propene-1-ol => trans-3-Chloroallyl aldehyde. trans-3-Chloro-2-propene-1-ol + NAD+ <=> trans-3-Chloroallyl aldehyde + NADH + H+ (R05233, EC 1.1.1.1). Catalysed by S-(hydroxymethyl)glutathione dehydrogenase / alcohol dehydrogenase: M7W_507; acetaldehyde dehydrogenase / alcohol dehydrogenase: M7W_427.
- cis-3-Chloro-2-propene-1-ol => cis-3-Chloroallyl aldehyde. cis-3-Chloro-2-propene-1-ol + NAD+ <=> cis-3-Chloroallyl aldehyde + NADH + H+ (R05234, EC 1.1.1.1). Catalysed by S-(hydroxymethyl)glutathione dehydrogenase / alcohol dehydrogenase: M7W_507; acetaldehyde dehydrogenase / alcohol dehydrogenase: M7W_427.
